Fructose and mannose metabolism in Vibrio parahaemolyticus RIMD 2210633
Subsystem of AGORA 1.03 Vibrio parahaemolyticus RIMD 2210633, a genome-scale metabolic model of Vibrio parahaemolyticus RIMD 2210633. It holds 10 reactions and 9 genes.

1. Fucokinase (FK), EC 2.7.1.52
   ATP + L-fucose => ADP + L-Fucose 1-phosphate + H+  (cytosol)
   Genes: g.421.peg.3782

2. Hexokinase (D-Mannose:ATP) (HEX4), EC 2.7.1.1, 2.7.1.7
   ATP + D-Mannose => ADP + H+ + D-Mannose 6-phosphate  (cytosol)

3. Mannose-6-Phosphate Isomerase (MAN6PI), EC 5.3.1.8
   D-Mannose 6-phosphate <=> D-Fructose 6-phosphate  (cytosol)
   Genes: g.421.peg.3570 or g.421.peg.3610

4. mannitol-1-phosphate 5-dehydrogenase (M1PD), EC 1.1.1.17
   D-Mannitol 1-phosphate + NAD+ <=> D-Fructose 6-phosphate + H+ + NADH  (cytosol)
   Genes: g.421.peg.2187 or g.421.peg.2187

5. Phosphomannomutase (PMANM), EC 5.4.2.8
   D-Mannose 1-phosphate <=> D-Mannose 6-phosphate  (cytosol)
   Genes: g.421.peg.2632

6. xylose isomerase (XYLI2), EC 5.3.1.5
   D-glucose <=> D-Fructose  (cytosol)
   Genes: g.421.peg.1801

7. Hexokinase (D-Fructose:ATP) (HEX7), EC 2.7.1.1, 2.7.1.4
   ATP + D-Fructose => ADP + D-Fructose 6-phosphate + H+  (cytosol)

8. Ketohexokinase (KHK), EC 2.7.1.3
   ATP + D-Fructose => ADP + D-Fructose 1-phosphate + H+  (cytosol)
   Genes: g.421.peg.2983

9. D-Fructose 1-Phosphate D-Glyceraldehyde-3-Phosphate-Lyase (FBA2), EC 4.1.2.13
   D-Fructose 1-phosphate <=> Dihydroxyacetone phosphate + D-Glyceraldehyde  (cytosol)
   Genes: g.421.peg.1352

10. Triokinase (TRIOK), EC 2.7.1.28
   ATP + D-Glyceraldehyde => ADP + Glyceraldehyde 3-phosphate + H+  (cytosol)
   Genes: g.421.peg.2387